One subsystem of KBase model GCF_000953215.1, a genome-scale metabolic model of [Clostridium] cellulosi: 6 reactions and 8 genes.
The model file names no subsystems; reactions are grouped by the subsystem or pathway that their identifiers have in BiGG, VMH, KEGG or MetaCyc, so a group may be only a fragment of its pathway.

- H2O [cytosol] + ATP [cytosol] + Cd2+ [cytosol] → ADP [cytosol] + Phosphate [cytosol] + H+ [cytosol] + Cd2+ [extracellular space]. Cadmium-translocating P-type ATPase (EC 3.6.3.3, 3.6.3.46, 3.A.3.-.-), encoded by CCDG5_RS04305 and CCDG5_RS07975 and CCDG5_RS04205 and CCDG5_RS04580.
- H2O [cytosol] + ATP [cytosol] + Fe2+ [extracellular space] → ADP [cytosol] + Phosphate [cytosol] + H+ [cytosol] + Fe2+ [cytosol]. iron (II) transport via ABC system, encoded by CCDG5_RS02525.
- H2O [cytosol] + ATP [cytosol] + Zn2+ [extracellular space] → ADP [cytosol] + Phosphate [cytosol] + Zn2+ [cytosol] + H+ [cytosol]. zinc transport via ABC system (EC 3.A.1.15.-, 7.2.2.s), encoded by CCDG5_RS06950 and CCDG5_RS07630 and CCDG5_RS06945.
- H2O [cytosol] + ATP [cytosol] + fe3 [extracellular space] → ADP [cytosol] + Phosphate [cytosol] + H+ [cytosol] + fe3 [cytosol]. ATP phosphohydrolase (ferric-ion-transporting) (EC 3.6.3.30, 7.2.2.e), no gene assigned.
- H2O [cytosol] + ATP [cytosol] + Hg2+ [cytosol] → ADP [cytosol] + Phosphate [cytosol] + H+ [cytosol] + Hg2+ [extracellular space]. Mercury (Hg+2) ABC transporter, encoded by CCDG5_RS04305 and CCDG5_RS07975 and CCDG5_RS04205 and CCDG5_RS04580.
- Sulfate + H+ → 2 O2 + H2S in the cytosol. Hydrogen sulfide oxidation, no gene assigned.

Subsystem: Inorganic Ion Transport and Metabolism